AGORA2 Staphylococcus aureus subsp aureus IS 55: Naphthalene degradation
Organism: Staphylococcus aureus subsp aureus IS 55
3 reactions and 1 gene.

- 4-Hydroxymethylsalicylate + 2 H+ + NADH + O2 -> 4-Hydroxymethylcatechol + CO2 + H2O + NAD+ in the cytosol. salicylate,NADH:oxygen oxidoreductase (EC 1.14.13.1), encoded by IS55_1892.
- 2 H+ + m-Cresotic acid + NADH + O2 -> 4-Methylcatechol + CO2 + H2O + NAD+ in the cytosol. salicylate,NADH:oxygen oxidoreductase (EC 1.14.13.1), encoded by IS55_1892.
- 3-Methylsalicylate + 2 H+ + NADH + O2 -> 3-Methylcatechol + CO2 + H2O + NAD+ in the cytosol. salicylate,NADH:oxygen oxidoreductase (EC 1.14.13.1), encoded by IS55_1892.